One subsystem of myb71 (jotech/gapseq), a genome-scale metabolic model of an organism or community that the file does not name: 5 reactions and 3 genes.

1. D-Glucitol:NAD+ 2-oxidoreductase, EC 1.1.1.14
   NAD + Sorbitol <=> H+ + NADH + D-Fructose  (cytosol)
   Genes: MYb71_2_947

2. ATP:D-fructose 6-phosphotransferase, EC 2.7.1.1, 2.7.1.2
   ATP + D-Fructose => H+ + ADP + D-fructose-6-phosphate  (cytosol)
   Genes: MYb71_1_126 or MYb71_1_2077

3. ATP:D-fructose 6-phosphotransferase, EC 2.7.1.1, 2.7.1.2
   ATP + D-Fructose => H+ + ADP + 6-O-phosphonato-beta-D-fructofuranose  (cytosol)
   Genes: MYb71_1_126 or MYb71_1_2077

4. L-iditol:NAD+ 2-oxidoreductase, EC 1.1.1.14
   NAD + L-Iditol <=> H+ + NADH + L-Sorbose  (cytosol)
   Genes: MYb71_2_947

5. ATP:D-fructose 6-phosphotransferase, EC 2.7.1.1, 2.7.1.2
   ATP + FRUCTOSE => H+ + ADP + 6-O-phosphonato-beta-D-fructofuranose  (cytosol)
   Genes: MYb71_1_126 or MYb71_1_2077

Genes: MYb71_1_126, MYb71_1_2077, MYb71_2_947

Subsystem: D-sorbitol degradation I